Pathway: Phosphonate and phosphinate metabolism - Clostridium botulinum H04402 065
KEGG pathway cbj00440
Organism: Clostridium botulinum H04402 065 (Prokaryotes > Bacteria > Clostridia > Clostridium)
Derived from the reference map by orthology, which does not show that the pathway is active here.
Class: Metabolism > Metabolism of other amino acids

Reactions
- Phosphoenolpyruvate <=> 3-Phosphonopyruvate (R00661, EC 5.4.2.9). Catalysed by phosphoenolpyruvate phosphomutase / 2-hydroxyethylphosphonate cytidylyltransferase: H04402_02796.
- 3-Phosphonopyruvate => Phosphonoacetaldehyde. 3-Phosphonopyruvate <=> Phosphonoacetaldehyde + CO2 (R04053, EC 4.1.1.82). Catalysed by phosphonopyruvate decarboxylase: H04402_02797.
- alpha-D-Ribose 1,2-cyclic phosphate 5-phosphate => D-Ribose 2,5-bisphosphate. alpha-D-Ribose 1,2-cyclic phosphate 5-phosphate + H2O <=> D-Ribose 2,5-bisphosphate (R10972, EC 3.1.4.57). Catalysed by phosphoribosyl 1,2-cyclic phosphate 1,2-diphosphodiesterase: H04402_00728.
- D-Ribose 2,5-bisphosphate => D-Ribose 5-phosphate. D-Ribose 2,5-bisphosphate + H2O <=> D-Ribose 5-phosphate + Orthophosphate (R10973, EC 3.1.4.57). Catalysed by phosphoribosyl 1,2-cyclic phosphate 1,2-diphosphodiesterase: H04402_00728.
- 2-Aminoethylphosphonate => Phosphonoacetaldehyde. 2-Aminoethylphosphonate + Pyruvate <=> Phosphonoacetaldehyde + L-Alanine (R04152, EC 2.6.1.37). Catalysed by 2-aminoethylphosphonate-pyruvate transaminase: H04402_02798.
